Pyrimidine synthesis in Salmonella enterica subsp enterica serovar Newport str SL317
Subsystem of AGORA2 Salmonella enterica subsp enterica serovar Newport str SL317, a genome-scale metabolic model of Salmonella enterica subsp enterica serovar Newport str SL317, version 2.01. It holds 23 reactions and 22 genes.

1. Carbamoyl-Phosphate Synthase (Glutamine-Hydrolysing) (CBPS), EC 6.3.5.5
   2 ATP + L-glutamine + H2O + Bicarbonate → 2 ADP + Carbamoyl phosphate + L-glutamate + 2 H+ + phosphate  (cytosol)
   Genes: 454168.5.1685_1.peg or 454168.5.1686_4.peg

2. aspartate carbamoyltransferase (ASPCT), EC 2.1.3.2
   L-aspartate + Carbamoyl phosphate → N-Carbamoyl-L-aspartate + H+ + phosphate  (cytosol)
   Genes: 454168.5.1915_5.peg

3. Dihydroorotase (DHORTS), EC 3.5.2.3
   (S)-dihydroorotate + H2O ⇌ N-Carbamoyl-L-aspartate + H+  (cytosol)
   Genes: 454168.5.4021_6.peg

4. CTP Synthase (Glutamine) (CTPS2), EC 6.3.4.2
   ATP + L-glutamine + H2O + UTP → ADP + CTP + L-glutamate + 2 H+ + phosphate  (cytosol)
   Genes: 454168.5.1251_19.peg

5. dihydoorotic acid dehydrogenase (quinone8) (DHORD2), EC 1.3.5.2
   (S)-dihydroorotate + Ubiquinone-8 → Orotate + Ubiquinol-8  (cytosol)
   Genes: 454168.5.4357_7.peg

6. Orotidine-5-phosphate pyrophosphate phosphoribosyltransferase (OROTPT), EC 2.4.2.10
   Orotate + 5-Phospho-alpha-D-ribose 1-diphosphate → Orotidine 5-phosphate + Diphosphate  (cytosol)
   Genes: 454168.5.2160_13.peg

7. Orotidine-5-Phosphate Decarboxylase (OMPDC), EC 4.1.1.23
   H+ + Orotidine 5-phosphate → CO2 + UMP  (cytosol)
   Genes: 454168.5.337_14.peg

8. dihydroorotic acid (menaquinone-8) (DHORD5), EC 1.3.5.2
   (S)-dihydroorotate + Menaquinone 8 → Menaquinol 8 + Orotate  (cytosol)
   Genes: 454168.5.4357_7.peg

9. Uridine Kinase (ATP:Uridine) (URIK1), EC 2.7.1.213, 2.7.1.48
   ATP + Uridine → ADP + H+ + UMP  (cytosol)
   Genes: SNSL317_RS22830 or WP_000132082.1 or (WP_000806780.1 or SNSL317_RS13735)

10. cytidine kinase (dCTP:Cytidine) (URIK10), EC 2.7.1.48
   Cytidine + dCTP → CMP + dCDP + H+  (cytosol)
   Genes: SNSL317_RS22830 or (WP_000806780.1 or SNSL317_RS13735)

11. cytidine kinase (dUTP:Cytidine) (URIK11), EC 2.7.1.48
   Cytidine + dUTP → CMP + dUDP + H+  (cytosol)
   Genes: SNSL317_RS22830 or (SNSL317_RS13735 or WP_000806780.1)

12. cytidine kinase (dATP:Cytidine) (URIK12), EC 2.7.1.48
   Cytidine + dATP → CMP + dADP + H+  (cytosol)
   Genes: SNSL317_RS22830 or (WP_000806780.1 or SNSL317_RS13735)

13. cytidine kinase (dGTP:Cytidine) (URIK13), EC 2.7.1.48
   Cytidine + dGTP → CMP + dGDP + H+  (cytosol)
   Genes: SNSL317_RS22830 or (WP_000806780.1 or SNSL317_RS13735)

14. cytidine kinase (dTTP:Cytidine) (URIK14), EC 2.7.1.48
   Cytidine + dTTP → CMP + dTDP + H+  (cytosol)
   Genes: SNSL317_RS22830 or (SNSL317_RS13735 or WP_000806780.1)

15. uridine kinase (GTP:Uridine) (URIK2), EC 2.7.1.48
   GTP + Uridine → GDP + H+ + UMP  (cytosol)
   Genes: SNSL317_RS22830 or WP_000132082.1 or (WP_000806780.1 or SNSL317_RS13735)

16. uridine kinase (ITP:Uridine) (URIK3), EC 2.7.1.48
   ITP(3-) + Uridine → H+ + IDP(3-) + UMP  (cytosol)
   Genes: SNSL317_RS22830 or WP_000132082.1 or (WP_000806780.1 or SNSL317_RS13735)

17. uridine kinase (UTP:Uridine) (URIK4), EC 2.7.1.48
   Uridine + UTP → H+ + UDP + UMP  (cytosol)
   Genes: SNSL317_RS22830 or (SNSL317_RS13735 or WP_000806780.1)

18. uridine kinase (dCTP:Uridine) (URIK5), EC 2.7.1.48
   dCTP + Uridine → dCDP + H+ + UMP  (cytosol)
   Genes: SNSL317_RS22830 or (WP_000806780.1 or SNSL317_RS13735)

19. uridine kinase (dUTP:Uridine) (URIK6), EC 2.7.1.48
   dUTP + Uridine → dUDP + H+ + UMP  (cytosol)
   Genes: SNSL317_RS22830 or (WP_000806780.1 or SNSL317_RS13735)

20. uridine kinase (dATP:Uridine) (URIK7), EC 2.7.1.48
   dATP + Uridine → dADP + H+ + UMP  (cytosol)
   Genes: SNSL317_RS22830 or (SNSL317_RS13735 or WP_000806780.1)

21. uridine kinase (dGTP:Uridine) (URIK8), EC 2.7.1.48
   dGTP + Uridine → dGDP + H+ + UMP  (cytosol)
   Genes: SNSL317_RS22830 or (SNSL317_RS13735 or WP_000806780.1)

22. uridine kinase (dTTP:Uridine) (URIK9), EC 2.7.1.48
   dTTP + Uridine → dTDP + H+ + UMP  (cytosol)
   Genes: SNSL317_RS22830 or (WP_000806780.1 or SNSL317_RS13735)

23. yUMP synthetase (YUMPS), EC 4.2.1.70
   alpha-D-Ribose 5-phosphate + uracil ⇌ H2O + Pseudouridine 5-phosphate  (cytosol)
   Genes: (SNSL317_RS12280 and SNSL317_RS21690) or (SNSL317_RS22330 and (WP_000846314.1 or SNSL317_RS26355) and SNSL317_RS26605 and SNSL317_RS15710 and SNSL317_RS09530 and (WP_000079130.1 or SNSL317_RS14895))

Genes: 454168.5.1915_5.peg, 454168.5.1685_1.peg, 454168.5.1686_4.peg, 454168.5.1251_19.peg, 454168.5.4357_7.peg, 454168.5.4021_6.peg, 454168.5.337_14.peg, 454168.5.2160_13.peg, SNSL317_RS22830, WP_000132082.1, WP_000806780.1, SNSL317_RS13735, SNSL317_RS12280, SNSL317_RS21690, SNSL317_RS22330, WP_000846314.1, SNSL317_RS26355, SNSL317_RS26605, SNSL317_RS15710, SNSL317_RS09530, WP_000079130.1, SNSL317_RS14895